EMBL GEMs Shuttleworthia satelles DSM 14600: Transport
Organism: Shuttleworthia satelles DSM 14600
63 reactions and 43 genes.
The model file names no subsystems; reactions are grouped by the subsystem or pathway that their identifiers have in BiGG, VMH, KEGG or MetaCyc, so a group may be only a fragment of its pathway.

1. 2 Phosphoglycolate transport inout via proton symport (2PGLYCt6)
   H+ [extracellular space] + 2-Phosphoglycolate [extracellular space] <=> 2-Phosphoglycolate [cytosol] + H+ [cytosol]

2. 5 Methylthio D ribose transport inout via proton symport (5MTRt2)
   5-Methylthio-D-ribose [extracellular space] + H+ [extracellular space] <=> 5-Methylthio-D-ribose [cytosol] + H+ [cytosol]

3. 4 aminobenzoate extracellular to cytosol (ABZtex)
   4-Aminobenzoate [extracellular space] <=> 4-Aminobenzoate [cytosol]

4. L-arabinose transport via ABC system (ARBabc), EC 3.6.3.17
   ATP [cytosol] + H2O [cytosol] + L-Arabinose [extracellular space] => ADP [cytosol] + L-Arabinose [cytosol] + H+ [cytosol] + Phosphate [cytosol]
   Genes: WP_044960626.1

5. L aspartate reversible transport via proton symport (ASPt2r)
   L-Aspartate [extracellular space] + H+ [extracellular space] <=> L-Aspartate [cytosol] + H+ [cytosol]

6. Calcium efflux  via ABC system (CA2abc1), EC 3.6.3, 3.6.3.8
   ATP [cytosol] + Calcium [cytosol] + H2O [cytosol] => ADP [cytosol] + H+ [cytosol] + Phosphate [cytosol] + Calcium [extracellular space]
   Genes: WP_045000024.1

7. Cadmium transport out via ABC system (CD2abc1), EC 3.6.3.46
   ATP [cytosol] + Cadmium [cytosol] + H2O [cytosol] => ADP [cytosol] + H+ [cytosol] + Phosphate [cytosol] + Cadmium [extracellular space]
   Genes: WP_006905619.1 or WP_006906018.1

8. Oligo-cellulose (6) transport via ABC system (CEL6abc)
   ATP [cytosol] + H2O [cytosol] + Cellulose (n=6 repeating units) [extracellular space] => ADP [cytosol] + H+ [cytosol] + Phosphate [cytosol] + Cellulose (n=6 repeating units) [cytosol]

9. Citrulline reversible transport via proton symport (CITRt2r)
   H+ [extracellular space] + L-Citrulline [extracellular space] <=> L-Citrulline [cytosol] + H+ [cytosol]

10. Citrate transport in via Zn complex (CITt15)
   Citrate [extracellular space] + H+ [extracellular space] + Zinc [extracellular space] => Citrate [cytosol] + H+ [cytosol] + Zinc [cytosol]

11. Chloride transport via proton antiport (2:1) (periplasm) (CLt3r_2)
   H+ [cytosol] + 2 Chloride [extracellular space] <=> 2 Chloride [cytosol] + H+ [extracellular space]

12. COAt
   CoA [extracellular space] <=> CoA [cytosol]

13. Cytosine transport in via proton symport (CSNt2)
   Cytosine [extracellular space] + H+ [extracellular space] => Cytosine [cytosol] + H+ [cytosol]

14. Copper export via ATPase (Cut1), EC 3.6.3.4
   ATP [cytosol] + Cu2+ [cytosol] + H2O [cytosol] => ADP [cytosol] + H+ [cytosol] + Phosphate [cytosol] + Cu2+ [extracellular space]
   Genes: WP_006905642.1

15. Cys Gly transport in via symport (CYSGLYt2ir)
   Cys-Gly [extracellular space] + H+ [extracellular space] => Cys-Gly [cytosol] + H+ [cytosol]

16. Cytidine transport in via proton symport (CYTDt2)
   Cytidine [extracellular space] + H+ [extracellular space] => Cytidine [cytosol] + H+ [cytosol]

17. D-alanine transport via proton symport (DALAt2r)
   D-Alanine [extracellular space] + H+ [extracellular space] <=> D-Alanine [cytosol] + H+ [cytosol]
   Genes: WP_006907159.1

18. Dodecanoate transport via proton symport (DDCAt2pp)
   Dodecanoate (n-C12:0) [periplasm] + H+ [periplasm] => Dodecanoate (n-C12:0) [cytosol] + H+ [cytosol]

19. Dextrin transport in via proton symport (DEXTRINt2)
   H+ [extracellular space] + Dextrin [extracellular space] => H+ [cytosol] + Dextrin [cytosol]

20. D-serine transport via proton symport (DSERt2)
   H+ [extracellular space] + D-Serine [extracellular space] <=> H+ [cytosol] + D-Serine [cytosol]
   Genes: WP_006907159.1

21. Iron (II) transport via ABC system (FE2abc)
   ATP [cytosol] + H2O [cytosol] + Fe2+ [extracellular space] => ADP [cytosol] + Fe2+ [cytosol] + H+ [cytosol] + Phosphate [cytosol]
   Genes: WP_006906682.1 or WP_045000158.1 or WP_045000327.1 or WP_045000517.1 or (WP_006906682.1 and WP_044960070.1)

22. Folate transport via proton simport (FOLt)
   H+ [extracellular space] + Folate [extracellular space] <=> H+ [cytosol] + Folate [cytosol]

23. D-fructose transport via PEP:Pyr PTS (FRUpts)
   Phosphoenolpyruvate [cytosol] + D-Fructose [extracellular space] => D-Fructose 1-phosphate [cytosol] + Pyruvate [cytosol]
   Genes: WP_006907254.1 or (WP_006907254.1 and WP_006907255.1 and WP_006907256.1)

24. Galactitol transport via PEP:Pyr PTS (GALTpts)
   Phosphoenolpyruvate [cytosol] + Galactitol [extracellular space] => Galactitol 1-phosphate [cytosol] + Pyruvate [cytosol]

25. D-galacturonate transport via proton symport, reversible (GALURt2r)
   D-Galacturonate [extracellular space] + H+ [extracellular space] <=> D-Galacturonate [cytosol] + H+ [cytosol]

26. D-gluconate transport via proton symport, reversible (GLCNt2r)
   D-Gluconate [extracellular space] + H+ [extracellular space] <=> D-Gluconate [cytosol] + H+ [cytosol]
   Genes: WP_006907155.1

27. D-glucuronate transport via proton symport, reversible (GLCURt2r)
   D-Glucuronate [extracellular space] + H+ [extracellular space] <=> D-Glucuronate [cytosol] + H+ [cytosol]

28. L-glutamine transport via ABC system (GLNabc), EC 3.6.3.21
   ATP [cytosol] + H2O [cytosol] + L-Glutamine [extracellular space] => ADP [cytosol] + L-Glutamine [cytosol] + H+ [cytosol] + Phosphate [cytosol]
   Genes: WP_006907072.1 and WP_006907073.1 and WP_006907074.1

29. L-glutamate transport via ABC system (GLUabc), EC 3.6.3.21
   ATP [cytosol] + H2O [cytosol] + L-Glutamate [extracellular space] => ADP [cytosol] + L-Glutamate [cytosol] + H+ [cytosol] + Phosphate [cytosol]
   Genes: WP_006906663.1 and WP_006906664.1

30. L glutamate transport via proton symport  reversible (GLUt2r)
   L-Glutamate [extracellular space] + H+ [extracellular space] <=> L-Glutamate [cytosol] + H+ [cytosol]
   Genes: WP_006905703.1

31. Glucan transport via ATP transporter (GLUCAN2abc)
   ATP [cytosol] + H2O [cytosol] + Beta-1,3/1,4-glucan (Barley, n=6, Glc beta1->3,4 Glc) [extracellular space] => ADP [cytosol] + H+ [cytosol] + Phosphate [cytosol] + Beta-1,3/1,4-glucan (Barley, n=6, Glc beta1->3,4 Glc) [cytosol]

32. Glucan transport via ATP transporter (GLUCANabc)
   ATP [cytosol] + H2O [cytosol] + Beta-1,3/1,4-glucan (Barley, n=4, Glc beta1->3,4 Glc) [extracellular space] => ADP [cytosol] + H+ [cytosol] + Phosphate [cytosol] + Beta-1,3/1,4-glucan (Barley, n=4, Glc beta1->3,4 Glc) [cytosol]

33. Na+/glutamate symport (GLUt4)
   L-Glutamate [extracellular space] + Sodium [extracellular space] => L-Glutamate [cytosol] + Sodium [cytosol]
   Genes: WP_006905703.1

34. Indoleacetaldehyde transport  extracellular (ID3ACALDt)
   Indole 3 acetaldehyde [cytosol] <=> Indole 3 acetaldehyde [extracellular space]

35. Inosine transport in via proton symport (INSt2)
   H+ [extracellular space] + Inosine [extracellular space] => H+ [cytosol] + Inosine [cytosol]

36. Laminoribiose transport via ABC-transporter (LMN2abc)
   ATP [cytosol] + H2O [cytosol] + Laminaribiose [extracellular space] => ADP [cytosol] + H+ [cytosol] + Phosphate [cytosol] + Laminaribiose [cytosol]

37. Malate HNa lactate antiporter (MALt10)
   L-Lactate [cytosol] + Sodium [cytosol] + 2 H+ [extracellular space] + L-Malate [extracellular space] => 2 H+ [cytosol] + L-Malate [cytosol] + L-Lactate [extracellular space] + Sodium [extracellular space]

38. Maltose transport via ABC system (MALTabc), EC 3.6.3.19
   ATP [cytosol] + H2O [cytosol] + Maltose [extracellular space] => ADP [cytosol] + H+ [cytosol] + Maltose [cytosol] + Phosphate [cytosol]
   Genes: WP_006907102.1 and WP_006907110.1 and WP_006907112.1

39. MALTHPabc
   ATP [cytosol] + H2O [cytosol] + Maltoheptaose [extracellular space] => ADP [cytosol] + H+ [cytosol] + Maltoheptaose [cytosol] + Phosphate [cytosol]

40. MAN6P transport inout via proton symport (MAN6Pt6)
   H+ [extracellular space] + D-Mannose 6-phosphate [extracellular space] <=> H+ [cytosol] + D-Mannose 6-phosphate [cytosol]

41. L-methionine transport via ABC system (METabc)
   ATP [cytosol] + H2O [cytosol] + L-Methionine [extracellular space] => ADP [cytosol] + H+ [cytosol] + L-Methionine [cytosol] + Phosphate [cytosol]
   Genes: WP_006907261.1 and WP_006907263.1 and WP_044960211.1

42. Magnesium transport via ABC system (MG2abc), EC 3.6.3.2
   ATP [cytosol] + H2O [cytosol] + Magnesium [extracellular space] => ADP [cytosol] + H+ [cytosol] + Magnesium [cytosol] + Phosphate [cytosol]
   Genes: WP_006907280.1 or WP_045000407.1

43. Magnesium transport in/out via permease (no H+) (MGt5)
   Magnesium [extracellular space] => Magnesium [cytosol]
   Genes: WP_006907180.1

44. Nitrite transport in via proton symport, reversible (NO2t2r)
   H+ [extracellular space] + Nitrite [extracellular space] <=> H+ [cytosol] + Nitrite [cytosol]
   Genes: WP_006906577.1

45. O-antigen unit (O5) translocase (OAO5t3pp)
   H+ [periplasm] + Undecaprenyl diphosphate galactose-rhamnose-mannose-abequose-acetyl [cytosol] => H+ [cytosol] + Undecaprenyl diphosphate galactose-rhamnose-mannose-abequose-acetyl [periplasm]

46. O-antigen unit (O5) translocase (OAO5t3ex)
   Undecaprenyl diphosphate galactose-rhamnose-mannose-abequose-acetyl [periplasm] => Undecaprenyl diphosphate galactose-rhamnose-mannose-abequose-acetyl [extracellular space]

47. Octadecanoate transport via proton symport (OCDCAt2pp)
   H+ [periplasm] + Octadecanoate (n-C18:0) [periplasm] => H+ [cytosol] + Octadecanoate (n-C18:0) [cytosol]

48. Octadecenoate transport via proton symport (OCDCEAt2pp)
   H+ [periplasm] + Octadecenoate (n-C18:1) [periplasm] => H+ [cytosol] + Octadecenoate (n-C18:1) [cytosol]

49. Pdima translocase (PDIMAT)
   Phthiocerol dimycocerosate A (Mtb) [cytosol] => Phthiocerol dimycocerosate A (Mtb) [extracellular space]

50. Phosphate transport in/out via three Na+ symporter (PIt7)
   3 Sodium [extracellular space] + Phosphate [extracellular space] => 3 Sodium [cytosol] + Phosphate [cytosol]
   Genes: WP_006905844.1

51. Raffinose transport in via proton symport (RAFFINt2)
   H+ [extracellular space] + Raffinose [extracellular space] => H+ [cytosol] + Raffinose [cytosol]

52. Riboflavin transport in via proton symport (RIBFLVt2)
   H+ [extracellular space] + Riboflavin [extracellular space] => H+ [cytosol] + Riboflavin [cytosol]
   Genes: WP_083790752.1

53. Ferredoxin:NAD oxidoreductase ( 2 protons traslocation) (RNF)
   3 H+ [cytosol] + NAD+ [cytosol] + Ferredoxin (reduced form 4:2) [cytosol] => NADH [cytosol] + 2 H+ [extracellular space] + Ferredoxin (oxidized form 4:2) [cytosol]
   Genes: WP_006906233.1 and WP_006906234.1 and WP_006906235.1 and WP_044958722.1 and WP_045000336.1 and WP_083790730.1

54. Sulfur diffusion (St)
   Sulfur [extracellular space] <=> Sulfur [cytosol]
   Genes: none (spontaneous)

55. Sucrose transport via PEP:Pyr PTS (SUCpts)
   Phosphoenolpyruvate [cytosol] + Sucrose [extracellular space] => Pyruvate [cytosol] + Sucrose 6-phosphate [cytosol]

56. Tartrate/succinate antiporter (TARTRt7)
   Succinate [cytosol] + L-tartrate [extracellular space] <=> L-tartrate [cytosol] + Succinate [extracellular space]

57. Trehalose transport via PEP:Pyr PTS (TREpts), EC 2.7.1.69
   Phosphoenolpyruvate [cytosol] + Trehalose [extracellular space] => Pyruvate [cytosol] + Alpha,alpha'-Trehalose 6-phosphate [cytosol]

58. L tryptophan reversible transport via proton symport (TRPt2r)
   H+ [extracellular space] + L-Tryptophan [extracellular space] <=> H+ [cytosol] + L-Tryptophan [cytosol]

59. Xanthine transport in via proton symport (XANt2)
   H+ [extracellular space] + Xanthine [extracellular space] => H+ [cytosol] + Xanthine [cytosol]
   Genes: WP_006906130.1

60. Xylotriose ABC transport (XYL3abc)
   ATP [cytosol] + H2O [cytosol] + Xylotriose [extracellular space] => ADP [cytosol] + H+ [cytosol] + Phosphate [cytosol] + Xylotriose [cytosol]

61. Xylobiose ABC transport (XYLBabc)
   ATP [cytosol] + H2O [cytosol] + Xylobiose [extracellular space] => ADP [cytosol] + H+ [cytosol] + Phosphate [cytosol] + Xylobiose [cytosol]

62. Cobalt transport via ABC system (COabc)
   ATP [cytosol] + H2O [cytosol] + Co2+ [extracellular space] => ADP [cytosol] + Co2+ [cytosol] + H+ [cytosol] + Phosphate [cytosol]
   Genes: WP_006907289.1 and WP_006907290.1 and WP_044958337.1

63. Cobalt (Co+2) transport via diffusion (extracellular to cytoplasm) (COBALTt5)
   Co2+ [cytosol] <=> Co2+ [extracellular space]